One subsystem of Path2Models BMID000000141867, a genome-scale metabolic model of Bacillus amyloliquefaciens (strain ATCC 23350 / DSM 7 / BCRC 11601 / NBRC 15535 / NRRL B-14393): 4 reactions and 6 genes.
The model assigns no subsystems; reactions are grouped by the KEGG pathway of their KEGG reaction, so a group may be only a fragment of its pathway. Arrows are two-way because the pipeline did not curate directions.

- D-xylulose 5-phosphate(2-) <=> L-ribulose 5-phosphate(2-) in the intracellular. L-ribulose-5-phosphate 4-epimerase (EC 5.1.3.4), encoded by BAMF_2683.
- H2O + NADP(+) + 2,5-dioxopentanoate <=> 2 H(+) + 2-oxoglutarate + NADPH in the intracellular. 2,5-dioxopentanoate:NADP+ 5-oxidoreductase (EC 1.2.1.-, 1.2.1.26, 1.2.1.3), encoded by BAMF_0704 or BAMF_2002 or BAMF_3798.
- H2O + UDP-D-glucose(2-) + 2 NAD(+) <=> 3 H(+) + 2 NADH(2-) + UDP-alpha-D-glucuronate(3-) in the intracellular. UDP-glucose:NAD+ 6-oxidoreductase (EC 1.1.1.22), encoded by BAMF_3399 or BAMF_3467.
- 3 H(+) + NADH(2-) + D-glucarate <=> D-glucurono-6,3-lactone + 2 H2O + NAD(+) in the intracellular. D-Glucuronolactone:NAD+ oxidoreductase (EC 1.2.1.3), encoded by BAMF_0704 or BAMF_2002 or BAMF_3798.

Subsystem: Ascorbate and aldarate metabolism